2702.104 (emmamglass/Gardnerella_Pangenome): Pyruvate metabolism
Organism: Gardnerella vaginalis
4 reactions and 4 genes.
The model file names no subsystems; reactions are grouped by the subsystem or pathway that their identifiers have in BiGG, VMH, KEGG or MetaCyc, so a group may be only a fragment of its pathway.
The model names genes by KEGG entries, such as gvg:HMPREF0421_20633. These are probably homologs, not this organism's own genes.

1. Pyruvate Formate Lyase (rxn34258_c), EC 2.3.1.54
   CoA + Pyruvate <=> Formate + Acetyl-CoA  (cytosol)
   Genes: gvg:HMPREF0421_20633

2. NTP:pyruvate O2-phosphotransferase (rxn01667_c), EC 2.7.1.40
   NTP + Pyruvate <=> NDP + Phosphoenolpyruvate + H+  (cytosol)
   Genes: gvg:HMPREF0421_20976

3. Phosphoenolpyruvate Carboxylase (rxn32421_c), EC 4.1.1.31
   H2O + CO2 + Phosphoenolpyruvate <=> Phosphate + Oxaloacetate + H+  (cytosol)
   Genes: gvg:HMPREF0421_20155

4. Glyoxalase Ii (rxn33079_c), EC 3.1.2.6
   (R)-S-Lactoylglutathione + H2O <=> D-Lactate + GSH + H+  (cytosol)
   Genes: hde:HDEF_2129